One subsystem of filtered-Reactions.tbl (DriesClose/Validation-PaRMMoSaHN), a genome-scale metabolic model of an organism or community that the file does not name: 3 reactions and 1 gene.

1. S-Adenosyl-L-methionine:uroporphyrin-III C-methyltransferase, EC 2.1.1.107
   2 S-Adenosyl-L-methionine + UroporphyrinogenIII <=> H+ + 2 S-Adenosyl-homocysteine + Precorrin 2  (cytosol)
   Genes: BPNJPA_05215

2. S-adenosyl-L-methionine:uroporphyrinogen-III C-methyltransferase, EC 2.1.1.107
   S-Adenosyl-L-methionine + UroporphyrinogenIII <=> H+ + S-Adenosyl-homocysteine + Precorrin 1  (cytosol)
   Genes: BPNJPA_05215

3. S-adenosyl-L-methionine:precorrin-1 C-methyltransferase, EC 2.1.1.107
   S-Adenosyl-L-methionine + Precorrin 1 <=> S-Adenosyl-homocysteine + Precorrin 2  (cytosol)
   Genes: BPNJPA_05215

Subsystem: siroheme biosynthesis